One subsystem of AGORA2 Streptococcus pneumoniae GA62331, a genome-scale metabolic model of Streptococcus pneumoniae GA62331, version 2.01: 30 reactions and 28 genes.

- H2O + Salicin 6-phosphate => 2-(Hydroxymethyl)phenol + D-Glucose 6-phosphate in the cytosol. 6-phospho-beta-glucosidase (EC 3.2.1.86), encoded by CN35_RS06315 or CN35_RS07025.
- D-Glucose 6-phosphate <=> beta-D-glucose 6-phosphate in the cytosol. alpha-D-Glucose 6-phosphate ketol-isomerase (EC 5.3.1.9), encoded by CN35_RS13720.
- beta-D-glucose 6-phosphate <=> D-Fructose 6-phosphate in the cytosol. beta-D-Glucose 6-phosphate ketol-isomerase (EC 5.3.1.9), encoded by CN35_RS13720.
- ATP + D-Fructose 6-phosphate => ADP + D-Fructose 1,6-bisphosphate + H+ in the cytosol. Phosphofructokinase (EC 2.7.1.11), encoded by 1131630.3.943_22.peg.
- D-Fructose 1,6-bisphosphate <=> Dihydroxyacetone phosphate + Glyceraldehyde 3-phosphate in the cytosol. Fructose-Bisphosphate Aldolase (EC 4.1.2.13), encoded by 1131630.3.640_5.peg.
- Dihydroxyacetone phosphate <=> Glyceraldehyde 3-phosphate in the cytosol. Triose-Phosphate Isomerase (EC 5.3.1.1), encoded by 1131630.3.1639_45.peg.
- Glyceraldehyde 3-phosphate + H2O + NADP+ => 3-Phospho-D-glycerate + 2 H+ + NADPH in the cytosol. glyceraldehyde-3-phosphate dehydrogenase (NADP+) irreversible, encoded by CN35_RS08760.
- 3-Phospho-D-glycerate + ATP <=> 3-Phospho-D-glyceroyl phosphate + ADP in the cytosol. Phosphoglycerate Kinase (EC 2.7.2.3), encoded by 1131630.3.541_30.peg.
- Glyceraldehyde 3-phosphate + NAD+ + phosphate <=> 3-Phospho-D-glyceroyl phosphate + H+ + NADH in the cytosol. Glyceraldehyde-3-Phosphate Dehydrogenase (EC 1.2.1.12, 1.2.1.59), encoded by 1131630.3.2068_11.peg.
- Glyceraldehyde 3-phosphate + NADP+ + phosphate <=> 3-Phospho-D-glyceroyl phosphate + H+ + NADPH in the cytosol. D-Glyceraldehyde-3-phosphate:NADP+ oxidoreductase(phosphorylating) (EC 1.2.1.13, 1.2.1.59), encoded by 1131630.3.1143_12.peg.
- D-Glycerate 2-phosphate <=> 3-Phospho-D-glycerate in the cytosol. Phosphoglycerate Mutase (EC 5.4.2.1, 5.4.2.11, 5.4.2.12), encoded by 1131630.3.1717_33.peg.
- D-Glucose 6-phosphate <=> D-Fructose 6-phosphate in the cytosol. Glucose-6-Phosphate Isomerase (EC 5.3.1.9), encoded by 1131630.3.2142_27.peg.
- D-Glucose 1-phosphate <=> D-Glucose 6-phosphate in the cytosol. Phosphoglucomutase (EC 5.4.2.2, 5.4.2.5, 5.4.2.8), encoded by CN35_RS10325.
- H2O + Salicin 6-phosphate => 2-(Hydroxymethyl)phenol + beta-D-glucose 6-phosphate in the cytosol. Salicin 6 phosphate glucohydrolase (EC 3.2.1.86), encoded by CN35_RS07025 or CN35_RS06315.
- Arbutin 6-phosphate + H2O => D-Glucose 6-phosphate + Hydroquinone in the cytosol. Arbutin 6-phosphate glucohydrolase (EC 3.2.1.86), encoded by CN35_RS07025 or CN35_RS06315.
- Arbutin 6-phosphate + H2O => beta-D-glucose 6-phosphate + Hydroquinone in the cytosol. Arbutin 6-phosphate glucohydrolase (EC 3.2.1.86), encoded by CN35_RS06315 or CN35_RS07025.
- Acetate + ATP + CoA => Acetyl-CoA + AMP + Diphosphate in the cytosol. Acetyl Coenzyme A Synthetase (EC 6.2.1.1), no gene assigned.
- S-Acetyldihydrolipoamide + CoA <=> Acetyl-CoA + dihydrolipoamide in the cytosol. pyruvate dehydrogenase (dihydrolipoamide) reversible (EC 2.3.1.12), encoded by CN35_RS08920.
- dihydrolipoamide + NAD+ => H+ + lipoamide + NADH in the cytosol. pyruvate dehydrogenase (dihydrolipoamide dehydrogenase) (EC 1.8.1.4), encoded by CN35_RS08915 or CN35_RS11080.
- Ethanol + NAD+ <=> Acetaldehyde + H+ + NADH in the cytosol. alcohol dehydrogenase (ethanol) (EC 1.1.1.1, 1.1.1.71), encoded by CN35_RS12310 or CN35_RS05130.
- 6-Phospho-beta-D-glucosyl-(1,4)-D-glucose + H2O => D-Glucose 6-phosphate + D-glucose in the cytosol. 6-phospho-beta-glucosidase (EC 3.2.1.86), encoded by CN35_RS07025 or CN35_RS06315.
- beta D-glucose <=> D-glucose in the cytosol. aldose 1-epimerase (glucose), reversible (EC 5.1.3.3), encoded by CN35_RS04000.
- ATP + D-glucose => ADP + D-Glucose 6-phosphate + H+ in the cytosol. Hexokinase (D-Glucose:ATP) (EC 2.7.1.1, 2.7.1.2), encoded by CN35_RS06695.
- D-Glycerate 2-phosphate <=> H2O + Phosphoenolpyruvate in the cytosol. Enolase (EC 4.2.1.11), encoded by 1131630.3.1152_3.peg.
- ADP + H+ + Phosphoenolpyruvate => ATP + Pyruvate in the cytosol. Pyruvate Kinase (EC 2.7.1.40), encoded by 1131630.3.944_36.peg.
- L-lactate + NAD+ <=> H+ + NADH + Pyruvate in the cytosol. L-Lactate Dehydrogenase (EC 1.1.1.27), encoded by CN35_RS09175.
- ATP + D-Fructose 1-phosphate => ADP + D-Fructose 1,6-bisphosphate + H+ in the cytosol. fructose-1-phosphate kinase (EC 2.7.1.56), encoded by CN35_RS09050 and CN35_RS07695.
- ATP + D-Glucose 1-phosphate + H+ => ADP alpha-D-glucoside(2-) + Diphosphate in the cytosol. glucose-1-phosphate adenylyltransferase (EC 2.7.7.27), encoded by CN35_RS08775 and CN35_RS08770.
- ATP + beta D-glucose => ADP + beta-D-glucose 6-phosphate + H+ in the cytosol. ATPD-glucose 6-phosphotransferase (EC 2.7.1.1), encoded by CN35_RS06695.
- ATP + D-Tagatose 6-phosphate => ADP + H+ + D-Tagatose 1,6-biphosphate in the cytosol. Phosphofructokinase (EC 2.7.1.11), encoded by (CN35_RS07695 and CN35_RS09050) or CN35_RS07800.

Subsystem: Glycolysis/gluconeogenesis